Amino sugar and nucleotide sugar metabolism in Wolbachia endosymbiont of Drosophila simulans wNo
Subsystem of KBase model GCF_000376585.1, a genome-scale metabolic model of Wolbachia endosymbiont of Drosophila simulans wNo. It holds 5 reactions and 5 genes.
The model file names no subsystems; reactions are grouped by the subsystem or pathway that their identifiers have in BiGG, VMH, KEGG or MetaCyc, so a group may be only a fragment of its pathway.

- NADP + UDP-MurNAc ⇌ NADPH + H+ + UDP-N-acetylglucosamine enolpyruvate in the cytosol. UDP-N-acetylmuramate:NADP+ oxidoreductase (EC 1.1.1.158, 1.3.1.98), encoded by WNO_RS00745.
- UDP-N-acetylglucosamine + Phosphoenolpyruvate ⇌ Phosphate + UDP-N-acetylglucosamine enolpyruvate in the cytosol. Phosphoenolpyruvate:UDP-N-acetyl-D-glucosamine 1-carboxyvinyl-transferase (EC 2.5.1.7), encoded by WNO_RS02200.
- Acetyl-CoA + D-Glucosamine1-phosphate → CoA + H+ + N-Acetyl-D-glucosamine1-phosphate in the cytosol. Acetyl-CoA:D-glucosamine-1-phosphate N-acetyltransferase (EC 2.3.1.157), encoded by WNO_RS04145 and WNO_RS01110.
- UTP + N-Acetyl-D-glucosamine1-phosphate ⇌ PPi + UDP-N-acetylglucosamine in the cytosol. UTP:N-acetyl-alpha-D-glucosamine-1-phosphate uridylyltransferase (EC 2.7.7.23), encoded by WNO_RS04145 and WNO_RS01110.
- D-Glucosamine1-phosphate ⇌ D-Glucosamine phosphate in the cytosol. D-Glucosamine 1-phosphate 1,6-phosphomutase (EC 5.4.2.10), encoded by WNO_RS04120.